One subsystem of AGORA 1.03 Corynebacterium ulcerans 809, a genome-scale metabolic model of Corynebacterium ulcerans 809: 11 reactions and 12 genes.

1. adenylsuccinate lyase, EC 4.3.2.2
   N6-(1,2-Dicarboxyethyl)-AMP <-> AMP + Fumarate  (cytosol)
   Genes: 945711.3.peg.1889

2. adenylosuccinate lyase, EC 4.3.2.2
   (S)-2-[5-Amino-1-(5-phospho-D-ribosyl)imidazole-4-carboxamido]succinate <-> 5-Amino-1-(5-Phospho-D-ribosyl)imidazole-4-carboxamide + Fumarate  (cytosol)
   Genes: 945711.3.peg.1889

3. Phosphoribosylaminoimidazolecarboxamide Formyltransferase, EC 2.1.2.3
   10-Formyltetrahydrofolate + 5-Amino-1-(5-Phospho-D-ribosyl)imidazole-4-carboxamide <-> 5-Formamido-1-(5-phospho-D-ribosyl)imidazole-4-carboxamide + 5,6,7,8-Tetrahydrofolate  (cytosol)
   Genes: 945711.3.peg.719

4. IMP Cyclohydrolase, EC 2.1.2.3, 3.5.4.10
   H2O + IMP <-> 5-Formamido-1-(5-phospho-D-ribosyl)imidazole-4-carboxamide  (cytosol)
   Genes: 945711.3.peg.719

5. Glutamine Phosphoribosyldiphosphate Amidotransferase, EC 2.4.2.14
   L-glutamine + H2O + 5-Phospho-alpha-D-ribose 1-diphosphate -> L-glutamate(1-) + Diphosphate + 5-Phospho-beta-D-ribosylamine  (cytosol)
   Genes: 945711.3.peg.1876

6. phosphoribosylglycinamide synthetase
   ATP + Glycine + 5-Phospho-beta-D-ribosylamine -> ADP + N1-(5-Phospho-D-ribosyl)glycinamide + H+ + phosphate  (cytosol)
   Genes: 945711.3.peg.1892

7. phosphoribosylglycinamide formyltransferase, irreversible
   10-Formyltetrahydrofolate + N1-(5-Phospho-D-ribosyl)glycinamide -> N2-Formyl-N1-(5-phospho-D-ribosyl)glycinamide + H+ + 5,6,7,8-Tetrahydrofolate  (cytosol)
   Genes: 945711.3.peg.718

8. Phosphoribosylformylglycinamidine Synthase, EC 6.3.5.3
   ATP + N2-Formyl-N1-(5-phospho-D-ribosyl)glycinamide + L-glutamine + H2O -> ADP + 2-(Formamido)-N1-(5-phospho-D-ribosyl)acetamidine + L-glutamate(1-) + H+ + phosphate  (cytosol)
   Genes: 945711.3.peg.1881 or 945711.3.peg.1882 or 945711.3.peg.1883

9. phosphoribosylaminoimidazole synthase, EC 6.3.3.1
   ATP + 2-(Formamido)-N1-(5-phospho-D-ribosyl)acetamidine -> ADP + 5-amino-1-(5-phospho-D-ribosyl)imidazole + 2 H+ + phosphate  (cytosol)
   Genes: 945711.3.peg.1875

10. Phosphoribosylaminoimidazole carboxylase
   5-amino-1-(5-phospho-D-ribosyl)imidazole + ATP + Bicarbonate -> 5-amino-1-(5-phospho-D-ribosyl)imidazole-4-carboxylate + ADP + H+ + phosphate  (cytosol)
   Genes: 945711.3.peg.565 or 945711.3.peg.566

11. phosphoribosylaminoimidazolesuccinocarboxamide synthase, EC 6.3.2.6
   5-amino-1-(5-phospho-D-ribosyl)imidazole-4-carboxylate + L-aspartate(1-) + ATP -> (S)-2-[5-Amino-1-(5-phospho-D-ribosyl)imidazole-4-carboxamido]succinate + ADP + H+ + phosphate  (cytosol)
   Genes: 945711.3.peg.1888

Subsystem: Purine synthesis